Organism: Homo sapiens
Category: Metabolic

Summary:
A triglyceride (TG, triacylglycerol, TAG, or triacylglyceride) is an ester derived from glycerol and three fatty acids. Triglycerides are the main constituents of body fat in humans and other animals, as well as vegetable fat. They are also present in the blood to enable the bidirectional transference of adipose fat and blood glucose from the liver, and are a major component of human skin oils. (Wikipedia) De novo biosynthesis of triglycerides is also known as the phosphatidic acid pathway, and it is mainly associated with the liver and adipose tissue. All membrane-localized enzymes are coloured dark green in the image. First, dihydroxyacetone phosphate (or glycerone phosphate) from glycolysis is used by the cytosolic enzyme glycerol-3-phosphate dehydrogenase [NAD(+)] to synthesize sn-glycerol 3-phosphate. Second, the mitochondrial outer membrane enzyme glycerol-3-phosphate acyltransferase esterifies an acyl-group to the sn-1 position of sn-glycerol 3-phosphate to form 1-acyl-sn-glycerol 3-phosphate (lysophosphatidic acid or LPA). The next three steps are localized to the endoplasmic reticulum membrane. The enzyme 1-acyl-sn-glycerol-3-phosphate acyltransferase converts LPA into phosphatidic acid (1,2-diacyl-sn-glycerol 3-phosphate) by esterifying an acyl-group to the sn-2 position of the glycerol backbone. Next, magnesium-dependent phosphatidate phosphatase catalyzes the conversion of phosphatidic acid into diacylglycerol. Last, the enzyme diacylglycerol O-acyltransferase synthesizes triacylglycerol from diacylglycerol and a fatty acyl-CoA.

Reactions and transport:
1. NADH + Dihydroxyacetone phosphate + Hydrogen Ion => NAD + Glycerol 3-phosphate; enzyme: Glycerol-3-phosphate dehydrogenase [NAD(+)], cytoplasmic (GPD1)
2. alpha-Linolenoyl-CoA + Glycerol 3-phosphate => Coenzyme A + LPA(18:3(9Z,12Z,15Z)/0:0); enzyme: Glycerol-3-phosphate acyltransferase 1, mitochondrial (GPAM)
3. Docosanoyl-CoA + LPA(18:3(9Z,12Z,15Z)/0:0) => Coenzyme A + PA(18:3(9Z,12Z,15Z)/22:0); enzyme: 1-acyl-sn-glycerol-3-phosphate acyltransferase alpha (AGPAT1)
4. Water + PA(18:3(9Z,12Z,15Z)/22:0) => DG(18:3(9Z,12Z,15Z)/22:0/0:0) + Phosphate; enzyme: Phosphatidate phosphatase LPIN1 (LPIN1)
5. Eicosapentaenoyl-CoA + DG(18:3(9Z,12Z,15Z)/22:0/0:0) => Coenzyme A + TG(18:3(9Z,12Z,15Z)/22:0/20:5(5Z,8Z,11Z,14Z,17Z)); enzyme: Diacylglycerol O-acyltransferase 1 (DGAT1)

Linked pathways:
Glycolysis via Dihydroxyacetone phosphate

Proteins:
Glycerol-3-phosphate acyltransferase 1, mitochondrial (GPAM, Q9HCL2); Glycerol-3-phosphate dehydrogenase [NAD(+)], cytoplasmic (GPD1, P21695); 1-acyl-sn-glycerol-3-phosphate acyltransferase alpha (AGPAT1, Q99943); Diacylglycerol O-acyltransferase 1 (DGAT1, O75907); Phosphatidate phosphatase LPIN1 (LPIN1, Q14693)

Metabolites:
Coenzyme A; DG(18:3(9Z,12Z,15Z)/22:0/0:0); Dihydroxyacetone phosphate; Docosanoyl-CoA; Eicosapentaenoyl-CoA; Glycerol 3-phosphate; Hydrogen Ion; LPA(18:3(9Z,12Z,15Z)/0:0); NAD; NADH; PA(18:3(9Z,12Z,15Z)/22:0); Phosphate; TG(18:3(9Z,12Z,15Z)/22:0/20:5(5Z,8Z,11Z,14Z,17Z)); Water; alpha-Linolenoyl-CoA

References:
PMID 18238778, PMID 21873652, PMID 16214399, PMID 8944226, PMID 24549054, PMID 7772607, PMID 14702039, PMID 17974005

Pathway: De Novo Triacylglycerol Biosynthesis TG(18:3(9Z,12Z,15Z)/22:0/20:5(5Z,8Z,11Z,14Z,17Z)) (SMP0025654, PW026529)